Ubiquinone and other terpenoid-quinone biosynthesis in Pantoea sp. PSNIH2
Subsystem of KBase model GCF_000784965.1, a genome-scale metabolic model of Pantoea sp. PSNIH2. It holds 18 reactions and 23 genes.
The model file names no subsystems; reactions are grouped by the subsystem or pathway that their identifiers have in BiGG, VMH, KEGG or MetaCyc, so a group may be only a fragment of its pathway.

1. L-Tyrosine:2-oxoglutarate aminotransferase (rxn00527_c0), EC 2.6.1.1, 2.6.1.5, 2.6.1.57
   2-Oxoglutarate + L-Tyrosine ⇌ L-Glutamate + p-hydroxyphenylpyruvate  (cytosol)
   Genes: (PSNIH2_RS06050 and PSNIH2_RS18115 and PSNIH2_RS04080 and PSNIH2_RS01350 and PSNIH2_RS10945 and PSNIH2_RS07990) or PSNIH2_RS19715 or PSNIH2_RS05215

2. 4-Hydroxyphenylpyruvate:oxygen oxidoreductase (hydroxylating,decarboxylating) (rxn01827_c0), EC 1.13.11.27
   O2 + p-hydroxyphenylpyruvate ⇌ CO2 + Homogentisate  (cytosol)
   Genes: PSNIH2_RS18200

3. chorismate pyruvate-lyase (4-hydroxybenzoate-forming) (rxn00966_c0), EC 4.1.3.40
   Chorismate → Pyruvate + 4-Hydroxybenzoate  (cytosol)
   Genes: PSNIH2_RS19630

4. solanesyl-diphosphate:4-hydroxybenzoate nonaprenyltransferase (rxn05034_c0), EC 2.5.1.39
   4-Hydroxybenzoate + Solanesyl diphosphate ⇌ PPi + H+ + Nonaprenyl-4-hydroxybenzoate  (cytosol)
   Genes: PSNIH2_RS19635

5. all-trans-octaprenyl-diphosphate:4-hydroxybenzoate 3-octaprenyltransferase (rxn03893_c0), EC 2.5.1.-, 2.5.1.39
   4-Hydroxybenzoate + Farnesylfarnesylgeraniol → PPi + H+ + 3-Octaprenyl-4-hydroxybenzoate  (cytosol)
   Genes: PSNIH2_RS19635

6. 3-octaprenyl-4-hydroxybenzoate carboxy-lyase (rxn03393_c0), EC 4.1.1.-
   H+ + 3-Octaprenyl-4-hydroxybenzoate → CO2 + 2-Octaprenylphenol  (cytosol)
   Genes: PSNIH2_RS16325 or PSNIH2_RS08230 or PSNIH2_RS04170

7. rxn03394 (rxn03394_c0), EC 1.14.13.-
   NADPH + O2 + H+ + 2-Octaprenylphenol → H2O + NADP + 2-Octaprenyl-6-hydroxyphenol  (cytosol)
   Genes: PSNIH2_RS16355

8. S-adenosyl-L-methionine:3-(all-trans-octaprenyl)benzene-1,2-diol 2-O-methyltransferase (rxn03395_c0), EC 2.1.1.222
   S-Adenosyl-L-methionine + 2-Octaprenyl-6-hydroxyphenol ⇌ S-Adenosyl-homocysteine + H+ + 2-Octaprenyl-6-methoxyphenol  (cytosol)
   Genes: PSNIH2_RS04440

9. 3-demethylubiquinone-9 3-o-methyltransferase (rxn11946_c0), EC 2.1.1.64
   S-Adenosyl-L-methionine + 2-Octaprenyl-3-methyl-5-hydroxy-6-methoxy-1,4-benzoquinone ⇌ S-Adenosyl-homocysteine + H+ + Ubiquinone-8  (cytosol)
   Genes: PSNIH2_RS04440

10. Chorismate hydroxymutase (rxn01258_c0), EC 5.4.4.2, 5.4.99.6
   Chorismate ⇌ Isochorismate  (cytosol)
   Genes: PSNIH2_RS04375 or PSNIH2_RS04375

11. 2-succinyl-5-enolpyruvyl-6-hydroxy-3-cyclohexene-1-carboxylate synthase (rxn11702_c0), EC 2.2.1.9
   2-Oxoglutarate + H+ + Isochorismate → CO2 + 2-Succinyl-5-enolpyruvyl-6-hydroxy-3-cyclohexene-1-carboxylate  (cytosol)
   Genes: PSNIH2_RS04380

12. 2-succinyl-6-hydroxy-2,4-cyclohexadiene-1-carboxylate synthase (rxn11703_c0), EC 4.2.99.20
   2-Succinyl-5-enolpyruvyl-6-hydroxy-3-cyclohexene-1-carboxylate → Pyruvate + SHCHC  (cytosol)
   Genes: PSNIH2_RS04385

13. (1R,6R)-6-hydroxy-2-succinylcyclohexa-2,4-diene-1-carboxylate hydrolyase (2-succinylbenzoate-forming) (rxn02832_c0), EC 4.2.1.113
   SHCHC → H2O + Succinylbenzoate  (cytosol)
   Genes: PSNIH2_RS04395

14. O-Succinylbenzoate:CoA ligase (AMP-forming) (rxn02831_c0), EC 6.2.1.26
   ATP + CoA + Succinylbenzoate → PPi + AMP + H+ + Succinylbenzoyl-CoA  (cytosol)
   Genes: PSNIH2_RS04400

15. O-Succinylbenzoyl-CoA 1,4-dihydroxy-2-naphthoate-lyase (rxn02898_c0), EC 4.1.3.36
   Succinylbenzoyl-CoA → CoA + 1-4-Dihydroxy-2-naphthoate  (cytosol)
   Genes: PSNIH2_RS04390

16. 4-(2-carboxyphenyl)-4-oxobutanoyl-CoA dehydratase (cyclizing) (rxn05024_c0), EC 4.1.3.36
   H+ + Succinylbenzoyl-CoA → H2O + 1,4-Dihydroxy-2-naphthoyl-CoA  (cytosol)
   Genes: PSNIH2_RS04390

17. rxn03397_c0, EC 2.1.1.201
   S-Adenosyl-L-methionine + 2-Octaprenyl-6-methoxy-1,4-benzoquinone → S-Adenosyl-homocysteine + H+ + 2-Octaprenyl-3-methyl-6-methoxy-1,4-benzoquinone  (cytosol)

18. 2-Octaprenyl-3-methyl-6-methoxy-1,4-benzoquinone ,NADPH2:oxygen oxidoreductase (rxn04139_c0), EC 1.14.13.-
   NADPH + O2 + H+ + 2-Octaprenyl-3-methyl-6-methoxy-1,4-benzoquinone → H2O + NADP + 2-Octaprenyl-3-methyl-5-hydroxy-6-methoxy-1,4-benzoquinone  (cytosol)
   Genes: PSNIH2_RS12205